AGORA 1.03 Halococcus morrhuae DSM1307: Glutamate metabolism
Organism: Halococcus morrhuae DSM1307
7 reactions and 6 genes.

reaction | equation | compartment | EC | gene rule | PMID
P5CD: 1-pyrroline-5-carboxylate dehydrogenase | 1-Pyrroline-5-carboxylate + 2 Water + Nicotinamide adenine dinucleotide -> L-glutamate(1-) + proton + Nicotinamide adenine dinucleotide - reduced | cytosol | 1.2.1.88, 1.5.1.12 | - | -
GLNS: Glutamine Synthetase | ATP + L-glutamate(1-) + Ammonium -> ADP + L-glutamine + proton + hydrogenphosphate | cytosol | 6.3.1.2 | g.224181.CDS.523 | -
GLUOX: L-Glutamate:NADP+ oxidoreductase (transaminating) | 2 L-glutamate(1-) + Nicotinamide adenine dinucleotide phosphate <-> 2-Oxoglutarate + L-glutamine + proton + Nicotinamide adenine dinucleotide phosphate - reduced | cytosol | - | unknown gene and g.224181.CDS.1213 | -
ALATA_D: D-alanine transaminase | 2-Oxoglutarate + D-alanine <-> D-Glutamate + pyruvate | cytosol | 2.6.1.21 | unknown gene | -
GLUR: glutamate racemase | D-Glutamate <-> L-glutamate(1-) | cytosol | 5.1.1.3 | g.224181.CDS.1181 | -
GLUDxi: glutamate dehydrogenase (NAD) | L-glutamate(1-) + Water + Nicotinamide adenine dinucleotide -> 2-Oxoglutarate + proton + Nicotinamide adenine dinucleotide - reduced + Ammonium | cytosol | 1.4.1.2, 1.4.1.3, 1.4.1.4 | g.224181.CDS.1970 or g.224181.CDS.2068 | -
GLUDy: glutamate dehydrogenase (NADP) | L-glutamate(1-) + Water + Nicotinamide adenine dinucleotide phosphate <-> 2-Oxoglutarate + proton + Nicotinamide adenine dinucleotide phosphate - reduced + Ammonium | cytosol | 1.4.1.13, 1.4.1.3, 1.4.1.4 | g.224181.CDS.2660 or g.224181.CDS.2068 or g.224181.CDS.1970 | -

Genes: g.224181.CDS.523, g.224181.CDS.1970, g.224181.CDS.2068, g.224181.CDS.2660, g.224181.CDS.1213, g.224181.CDS.1181